One subsystem of agita_genomic (mishakula-group/Dechloromonas_agitata_GSM), a genome-scale metabolic model of an organism or community that the file does not name: 45 reactions and 4 genes.

1. Ethanol:NADP+ oxidoreductase, EC 1.1.1.2
   NADP-c0 + Ethanol-c0 => H+-c0 + NADPH-c0 + Acetaldehyde-c0  (cytosol)
   Genes: NZ_KI912532_1_2258826_2259962 Closed in the default model.

2. Acetaldehyde:NAD+ oxidoreductase, EC 1.2.1.5
   H2O-c0 + NAD-c0 + Acetaldehyde-c0 => 2 H+-c0 + NADH-c0 + Acetate-c0  (cytosol)
   Genes: NZ_KI912532_1_1338042_1336603 or NZ_KI912532_1_1972421_1970919

3. 2,5-dioxopentanoate:NADP+ 5-oxidoreductase, EC 1.2.1.26
   H2O-c0 + NADP-c0 + 2,5-Dioxopentanoate <=> 2 H+-c0 + 2-Oxoglutarate-c0 + NADPH-c0  (cytosol)
   Genes: NZ_KI912532_1_1338042_1336603 or NZ_KI912532_1_1972421_1970919

4. 3-aminopropanal:NAD+ oxidoreductase, EC 1.2.1.5
   2 H+-c0 + NADH-c0 + beta-Alanine-c0 <=> H2O-c0 + NAD-c0 + 3-Aminopropanal-c0  (cytosol)
   Genes: NZ_KI912532_1_1338042_1336603 or NZ_KI912532_1_1972421_1970919

5. D-Glyceraldehyde:NAD+ oxidoreductase, EC 1.2.1.3, 1.1.1.70
   H2O-c0 + NAD-c0 + D-Glyceraldehyde-c0 => 2 H+-c0 + NADH-c0 + Glycerate-c0  (cytosol)
   Genes: NZ_KI912532_1_1338042_1336603 or NZ_KI912532_1_1972421_1970919

6. Glycerol:NADP+ oxidoreductase, EC 1.1.1.2
   NADP-c0 + Glycerol-c0 <=> H+-c0 + NADPH-c0 + D-Glyceraldehyde-c0  (cytosol)
   Genes: NZ_KI912532_1_2258826_2259962

7. indole-3-ethanol:NADP+ oxidoreductase, EC 1.1.1.2
   NADP-c0 + Tryptophol-c0 <=> H+-c0 + NADPH-c0 + Indoleacetaldehyde-c0  (cytosol)
   Genes: NZ_KI912532_1_2258826_2259962

8. 2-Propyn-1-al:NAD+ oxidoreductase, EC 1.2.1.3, 1.1.1.70
   H2O-c0 + NAD-c0 + 2-Propyn-1-al <=> 2 H+-c0 + NADH-c0 + Propynoate  (cytosol)
   Genes: NZ_KI912532_1_1338042_1336603 or NZ_KI912532_1_1972421_1970919

9. 4-Trimethylammoniobutanal:NAD+ 1-oxidoreductase, EC 1.2.1.47
   H2O-c0 + NAD-c0 + 4-Trimethylammoniobutanal <=> 2 H+-c0 + NADH-c0 + gamma-butyrobetaine-c0  (cytosol)
   Genes: NZ_KI912532_1_1338042_1336603 or NZ_KI912532_1_1972421_1970919

10. 3,4-Dihydroxyphenylacetaldehyde:NAD+ oxidoreductase, EC 1.2.1.29
   H2O-c0 + NAD-c0 + Protocatechuatealdehyde-c0 <=> 2 H+-c0 + NADH-c0 + Homoprotocatechuate-c0  (cytosol)
   Genes: NZ_KI912532_1_1338042_1336603 or NZ_KI912532_1_1972421_1970919

11. (S)-Methylmalonate semialdehyde:NAD+ oxidoreductase, EC 1.2.1.3, 1.1.1.70
   H2O-c0 + NAD-c0 + 3-Oxo-2-methylpropanoate-c0 <=> 2 H+-c0 + NADH-c0 + Methylmalonate-c0  (cytosol)
   Genes: NZ_KI912532_1_1338042_1336603 or NZ_KI912532_1_1972421_1970919

12. Imidazole acetaldehyde:NAD+ oxidoreductase, EC 1.2.1.3, 1.1.1.70
   H2O-c0 + NAD-c0 + Imidazole acetaldehyde-c0 <=> 2 H+-c0 + NADH-c0 + 4-Imidazoleacetate-c0  (cytosol)
   Genes: NZ_KI912532_1_1338042_1336603 or NZ_KI912532_1_1972421_1970919

13. 3alpha,7alpha-Dihydroxy-5beta-cholestan-26-al:NAD+ oxidoreductase, EC 1.2.1.3, 1.1.1.70
   H2O-c0 + NAD-c0 + 3alpha,7alpha-Dihydroxy-5beta-cholestan-26-al <=> 2 H+-c0 + NADH-c0 + 3alpha,7alpha-Dihydroxy-5beta-cholestanate  (cytosol)
   Genes: NZ_KI912532_1_1338042_1336603 or NZ_KI912532_1_1972421_1970919

14. 3,4-Dihydroxymandelaldehyde:NAD+ oxidoreductase, EC 1.2.1.5
   H2O-c0 + NAD-c0 + 3,4-Dihydroxymandelaldehyde-c0 <=> 2 H+-c0 + NADH-c0 + Dihydroxymandelic acid  (cytosol)
   Genes: NZ_KI912532_1_1338042_1336603 or NZ_KI912532_1_1972421_1970919

15. 3-Methoxy-4-hydroxyphenylglycolaldehyde:NAD+ oxidoreductase, EC 1.2.1.5
   H2O-c0 + NAD-c0 + 3-Methoxy-4-hydroxyphenylglycolaldehyde <=> 2 H+-c0 + NADH-c0 + Vanillylmandelic acid  (cytosol)
   Genes: NZ_KI912532_1_1338042_1336603 or NZ_KI912532_1_1972421_1970919

16. 5-Hydroxyindoleacetaldehyde:NAD+ oxidoreductase, EC 1.2.1.3, 1.1.1.70
   H2O-c0 + NAD-c0 + 5-Hydroxyindoleacetaldehyde-c0 <=> 2 H+-c0 + NADH-c0 + 5-Hydroxyindoleacetate  (cytosol)
   Genes: NZ_KI912532_1_1338042_1336603 or NZ_KI912532_1_1972421_1970919

17. N4-Acetylaminobutanal:NAD+ oxidoreductase, EC 1.2.1.3, 1.1.1.70
   H2O-c0 + NAD-c0 + N4-Acetylaminobutanal-c0 <=> 2 H+-c0 + NADH-c0 + 4-Acetamidobutanoate-c0  (cytosol)
   Genes: NZ_KI912532_1_1338042_1336603 or NZ_KI912532_1_1972421_1970919

18. 6-Hydroxyhexanoate:NADP+ oxidoreductase, EC 1.1.1.2
   NADP-c0 + 6-Hydroxyhexanoate <=> H+-c0 + NADPH-c0 + 6-Oxohexanoate  (cytosol)
   Genes: NZ_KI912532_1_2258826_2259962

19. Chloroacetaldehyde:NAD+ oxidoreductase, EC 1.2.1.3, 1.1.1.70
   H2O-c0 + NAD-c0 + 2-Chloroethanal <=> 2 H+-c0 + NADH-c0 + Chloroacetic acid  (cytosol)
   Genes: NZ_KI912532_1_1338042_1336603 or NZ_KI912532_1_1972421_1970919

20. Aldehyde:NAD+ oxidoreductase, EC 1.2.1.3, 1.1.1.70
   H2O-c0 + NAD-c0 + Perillaldehyde <=> 2 H+-c0 + NADH-c0 + Perillic acid  (cytosol)
   Genes: NZ_KI912532_1_1338042_1336603 or NZ_KI912532_1_1972421_1970919

21. 1-octanal dehydrogenase (NAD+), EC 1.2.1.3, 1.1.1.70
   H2O-c0 + NAD-c0 + octanal-c0 <=> 2 H+-c0 + NADH-c0 + octanoate-c0  (cytosol)
   Genes: NZ_KI912532_1_1338042_1336603 or NZ_KI912532_1_1972421_1970919

22. fatty aldehyde dehydrogenase, EC 1.2.1.3, 1.1.1.70
   H2O-c0 + NAD-c0 + 1-Octanal <=> 2 H+-c0 + NADH-c0 + octanoate-c0  (cytosol)
   Genes: NZ_KI912532_1_1338042_1336603 or NZ_KI912532_1_1972421_1970919

23. 3-Butyn-1-al:NAD+ oxidoreductase, EC 1.2.1.3, 1.1.1.70
   H2O-c0 + NAD-c0 + 3-Butyn-1-al <=> 2 H+-c0 + NADH-c0 + 3-Butynoate  (cytosol)
   Genes: NZ_KI912532_1_1338042_1336603 or NZ_KI912532_1_1972421_1970919

24. Indole-3-acetaldehyde:NAD+ oxidoreductase, EC 1.2.1.3, 1.1.1.70
   H2O-c0 + NAD-c0 + Indoleacetaldehyde-c0 => 2 H+-c0 + NADH-c0 + Indoleacetate-c0  (cytosol)
   Genes: NZ_KI912532_1_1338042_1336603 or NZ_KI912532_1_1972421_1970919 Closed in the default model.

25. 4-Aminobutyraldehyde:NAD+ oxidoreductase, EC 1.2.1.3, 1.1.1.70
   H2O-c0 + NADP-c0 + 4-Aminobutanal-c0 => 2 H+-c0 + NADPH-c0 + GABA-c0  (cytosol)
   Genes: NZ_KI912532_1_1338042_1336603 or NZ_KI912532_1_1972421_1970919

26. Tryptamine:oxygen oxidoreductase(deaminating), EC 1.4.3.4, 1.4.3.9
   H2O-c0 + O2-c0 + Tryptamine-c0 => H2O2-c0 + NH3-c0 + Indoleacetaldehyde-c0  (cytosol)
   Genes: NZ_KI912532_1_389072_387834

27. Tyramine:oxygen oxidoreductase(deaminating)(flavin-containing), EC 1.4.3.4, 1.4.3.9
   H2O-c0 + O2-c0 + Tyramine-c0 => H2O2-c0 + NH3-c0 + 4-Hydroxyphenylacetaldehyde-c0  (cytosol)
   Genes: NZ_KI912532_1_389072_387834

28. aminoacetone:oxygen oxidoreductase(deaminating), EC 1.4.3.4, 1.4.3.9
   H2O-c0 + O2-c0 + Aminoacetone-c0 => H2O2-c0 + NH3-c0 + 2-Oxopropanal-c0  (cytosol)
   Genes: NZ_KI912532_1_389072_387834

29. 4-[(1R)-2-Amino-1-hydroxyethyl]-1,2-benzenediol:oxygen oxidoreductase(deaminating)(flavin-containing), EC 1.4.3.4, 1.4.3.9
   H2O-c0 + O2-c0 + Arterenol-c0 => H2O2-c0 + NH3-c0 + 3,4-Dihydroxymandelaldehyde-c0  (cytosol)
   Genes: NZ_KI912532_1_389072_387834

30. 4-aminobutanal:NAD+ 1-oxidoreductase, EC 1.2.1.3, 1.1.1.70
   H2O-c0 + NAD-c0 + 4-Aminobutanal-c0 => 2 H+-c0 + NADH-c0 + GABA-c0  (cytosol)
   Genes: NZ_KI912532_1_1338042_1336603 or NZ_KI912532_1_1972421_1970919

31. Phenethylamine:oxygen oxidoreductase (deaminating), EC 1.4.3.4, 1.4.3.9
   H2O-c0 + O2-c0 + Phenethylamine-c0 => H2O2-c0 + NH3-c0 + alpha-Tolualdehyde-c0  (cytosol)
   Genes: NZ_KI912532_1_389072_387834

32. 5-Hydroxytryptamine:oxygen oxidoreductase(deaminating)(flavin-containing), EC 1.4.3.4, 1.4.3.9
   H2O-c0 + O2-c0 + Serotonin-c0 => H2O2-c0 + NH3-c0 + 5-Hydroxyindoleacetaldehyde-c0  (cytosol)
   Genes: NZ_KI912532_1_389072_387834

33. 4-[(1R)-1-Hydroxy-2-(methylamino)ethyl]-1,2-benzenediol:oxygen oxidoreductase(deaminating)(flavin-containing), EC 1.4.3.4, 1.4.3.9
   H2O-c0 + O2-c0 + L-Adrenaline => H2O2-c0 + 3,4-Dihydroxymandelaldehyde-c0 + Methanamine-c0  (cytosol)
   Genes: NZ_KI912532_1_389072_387834

34. D-Glucuronolactone:NAD+ oxidoreductase, EC 1.2.1.3, 1.1.1.70
   2 H2O-c0 + NAD-c0 + Glucurone-c0 => 3 H+-c0 + NADH-c0 + D-Glucarate-c0  (cytosol)
   Genes: NZ_KI912532_1_1338042_1336603 or NZ_KI912532_1_1972421_1970919

35. N-Acetylputrescine:oxygen oxidoreductase(deaminating)(flavin-containing), EC 1.4.3.4, 1.4.3.9
   H2O-c0 + O2-c0 + N-Acetylputrescine-c0 => H2O2-c0 + NH3-c0 + N4-Acetylaminobutanal-c0  (cytosol)
   Genes: NZ_KI912532_1_389072_387834

36. 4-(2-Aminoethyl)-1,2-benzenediol:oxygen oxidoreductase(deaminating)(flavin-containing), EC 1.4.3.4, 1.4.3.9
   H2O-c0 + O2-c0 + Dopamine-c0 => H2O2-c0 + NH3-c0 + Protocatechuatealdehyde-c0  (cytosol)
   Genes: NZ_KI912532_1_389072_387834

37. N-Methylhistamine:oxygen oxidoreductase (deaminating) (copper-containing), EC 1.4.3.4, 1.4.3.9
   H2O-c0 + O2-c0 + 3-Methylhistamine-c0 => H2O2-c0 + NH3-c0 + Methylimidazoleacetaldehyde  (cytosol)
   Genes: NZ_KI912532_1_389072_387834

38. 3-Methoxytyramine:oxygen oxidoreductase (deaminating) (copper-containing), EC 1.4.3.4, 1.4.3.9
   H2O-c0 + O2-c0 + 3-Methoxytyramine-c0 => H2O2-c0 + NH3-c0 + 3-Methoxy-4-hydroxyphenylacetaldehyde-c0  (cytosol)
   Genes: NZ_KI912532_1_389072_387834

39. L-Normetanephrine:oxygen oxidoreductase (deaminating) (copper-containing), EC 1.4.3.4, 1.4.3.9
   H2O-c0 + O2-c0 + L-Normetanephrine-c0 => H2O2-c0 + NH3-c0 + 3-Methoxy-4-hydroxyphenylglycolaldehyde  (cytosol)
   Genes: NZ_KI912532_1_389072_387834

40. L-Metanephrine:oxygen oxidoreductase (deaminating) (flavin-containing), EC 1.4.3.4, 1.4.3.9
   H2O-c0 + O2-c0 + L-Metanephrine => H2O2-c0 + Methanamine-c0 + 3-Methoxy-4-hydroxyphenylglycolaldehyde  (cytosol)
   Genes: NZ_KI912532_1_389072_387834

41. didemethylcitalopram:oxygen oxidoreductase(deaminating)(flavin-containing), EC 1.4.3.4, 1.4.3.9
   H2O-c0 + O2-c0 + Didemethylcitalopram-c0 => H2O2-c0 + NH3-c0 + Citalopram aldehyde-c0  (cytosol)
   Genes: NZ_KI912532_1_389072_387834

42. Citalopram:oxygen oxidoreductase(deaminating)(flavin-containing), EC 1.4.3.4, 1.4.3.9
   H2O-c0 + O2-c0 + Citalopram => H2O2-c0 + Citalopram aldehyde-c0 + (CH3)2NH-c0  (cytosol)
   Genes: NZ_KI912532_1_389072_387834

43. Demethylcitalopram:oxygen oxidoreductase(deaminating)(flavin-containing), EC 1.4.3.4, 1.4.3.9
   H2O-c0 + O2-c0 + Demethylcitalopram-c0 => H2O2-c0 + Methanamine-c0 + Citalopram aldehyde-c0  (cytosol)
   Genes: NZ_KI912532_1_389072_387834

44. 3-Hydroxykynurenamine:oxygen oxidoreductase(deaminating)(flavin-containing), EC 1.4.3.4, 1.4.3.9
   O2-c0 + 3-Hydroxykynurenamine-c0 => H2O2-c0 + NH3-c0 + Quinoline-4,8-diol-c0  (cytosol)
   Genes: NZ_KI912532_1_389072_387834

45. 5-Hydroxykynurenamine:oxygen oxidoreductase(deaminating)(flavin-containing), EC 1.4.3.4, 1.4.3.9
   O2-c0 + 5-Hydroxykynurenamine-c0 => H2O2-c0 + NH3-c0 + Quinoline-4,6-diol-c0  (cytosol)
   Genes: NZ_KI912532_1_389072_387834

Genes: NZ_KI912532_1_1338042_1336603, NZ_KI912532_1_1972421_1970919, NZ_KI912532_1_2258826_2259962, NZ_KI912532_1_389072_387834

Subsystem: L-tryptophan degradation X (mammalian, via tryptamine)